Valine, leucine and isoleucine biosynthesis in Vibrio cholerae serotype O1 (strain ATCC 39315 / El Tor Inaba N16961)
Subsystem of Path2Models BMID000000140885, a genome-scale metabolic model of Vibrio cholerae serotype O1 (strain ATCC 39315 / El Tor Inaba N16961). It holds 24 reactions and 15 genes.
The model assigns no subsystems; reactions are grouped by the KEGG pathway of their KEGG reaction, so a group may be only a fragment of its pathway. Arrows are two-way because the pipeline did not curate directions.

- H2O + citraconate(2-) <-> D-erythro-3-methylmalate(2-) in the intracellular. R03898 (EC 4.2.1.35), encoded by VC2492 or VC2493.
- NADH(2-) + CO(2) + 2-oxobutanoate <-> D-erythro-3-methylmalate(2-) + NAD(+) in the intracellular. (2R,3S)-3-methylmalate:NAD+ oxidoreductase (EC 1.1.1.85, 1.1.1.n5), encoded by VC2491.
- H(+) + NADH(2-) + (2S)-2-isopropyl-3-oxosuccinate(2-) <-> NAD(+) + (2R,3S)-3-isopropylmalate(2-) in the intracellular. 3-Isopropylmalate:NAD+ oxidoreductase (EC 1.1.1.85), encoded by VC2491.
- (2R,3S)-3-isopropylmalate(2-) <-> 2-isopropylmaleate(2-) + H2O in the intracellular. 3-Isopropylmalate hydro-lyase (EC 4.2.1.33), encoded by VC2492 or VC2493.
- (2S)-2-isopropylmalate(2-) <-> 2-isopropylmaleate(2-) + H2O in the intracellular. 2-Isopropylmalate hydro-lyase (EC 4.2.1.33), encoded by VC2492 or VC2493.
- H(+) + NADH(2-) + NH4(+) + 4-methyl-2-oxopentanoate <-> L-leucine zwitterion + H2O + NAD(+) in the intracellular. L-leucine:NAD+ oxidoreductase (deaminating) (EC 1.4.1.9), encoded by VC0029.
- 4-methyl-2-oxopentanoate + L-glutamate <-> L-leucine zwitterion + 2-oxoglutarate in the intracellular. L-Leucine:2-oxoglutarate aminotransferase (EC 2.6.1.42, 2.6.1.6, 2.6.1.67), encoded by VC0029.
- 3-methyl-2-oxobutanoate + L-glutamate <-> L-valine zwitterion + 2-oxoglutarate in the intracellular. L-Valine:2-oxoglutarate aminotransferase (EC 2.6.1.42, 2.6.1.6), encoded by VC0029 or VC0019 or VC1977.
- 2-oxoglutarate + L-isoleucine zwitterion <-> (S)-3-methyl-2-oxovalerate + L-glutamate in the intracellular. L-Isoleucine:2-oxoglutarate aminotransferase (EC 2.6.1.42, 2.6.1.67), encoded by VC0029.
- H2O + (S)-3-methyl-2-oxovalerate <-> (2R,3R)-2,3-dihydroxy-3-methylpentanoate in the intracellular. (R)-2,3-Dihydroxy-3-methylpentanoate hydro-lyase (EC 4.2.1.9), encoded by VC0028.
- H(+) + (R)-3-hydroxy-3-methyl-2-oxopentanoate + NADPH <-> (2R,3R)-2,3-dihydroxy-3-methylpentanoate + NADP(+) in the intracellular. (R)-2,3-Dihydroxy-3-methylpentanoate:NADP+ oxidoreductase (isomerizing) (EC 1.1.1.86), encoded by VC0162.
- H(+) + 3-hydroxy-3-methyl-2-oxobutanoate + NADPH <-> NADP(+) + 2,3-dihydroxy-3-methylbutanoate in the intracellular. (R)-2,3-Dihydroxy-3-methylbutanoate:NADP+ oxidoreductase (isomerizing) (EC 1.1.1.86), encoded by VC0162.
- 2,3-dihydroxy-3-methylbutanoate <-> H2O + 3-methyl-2-oxobutanoate in the intracellular. 2,3-Dihydroxy-3-methylbutanoate hydro-lyase (EC 4.2.1.9), encoded by VC0028.
- H2O + acetyl-CoA(4-) + 3-methyl-2-oxobutanoate <-> H(+) + CoA + (2S)-2-isopropylmalate(2-) in the intracellular. acetyl-CoA:3-methyl-2-oxobutanoate C-acetyltransferase (thioester-hydrolysing, carboxymethyl-forming) (EC 2.3.3.13, 4.1.3.12), encoded by VC2490.
- 3-methyl-2-oxobutanoate + L-alanine zwitterion <-> L-valine zwitterion + pyruvate in the intracellular. L-Valine:pyruvate aminotransferase (EC 2.6.1.66), encoded by VC0019 or VC1977 or VC0029.
- H(+) + 2-oxobutanoate + pyruvate <-> (S)-2-hydroxy-2-ethyl-3-oxobutanoate + CO(2) in the intracellular. pyruvate:2-oxobutanoate acetaldehydetransferase (decarboxylating) (EC 2.2.1.6, 4.1.3.18), encoded by VC0030 or VC0031 or VC1590 or VC2482 or VC2483.
- (S)-2-hydroxy-2-ethyl-3-oxobutanoate <-> (R)-3-hydroxy-3-methyl-2-oxopentanoate in the intracellular. (S)-2-Aceto-2-hydroxybutanoate:NADP+ oxidoreductase (isomerizing) (EC 1.1.1.86, 5.4.99.3), encoded by VC0162.
- H(+) + 2 pyruvate <-> CO(2) + 2-acetyllactate in the intracellular. pyruvate:pyruvate acetaldehydetransferase (decarboxylating) (EC 2.2.1.6, 4.1.3.18), encoded by VC0030 or VC0031 or VC1590 or VC2482 or VC2483.
- 3-hydroxy-3-methyl-2-oxobutanoate <-> 2-acetyllactate in the intracellular. 2-Acetolactate methylmutase (EC 1.1.1.86, 5.4.99.3), encoded by VC0162.
- H(+) + (2S)-2-isopropyl-3-oxosuccinate(2-) <-> CO(2) + 4-methyl-2-oxopentanoate in the intracellular. R01652 (EC 1.1.1.85), encoded by VC2491.
- H(+) + NADH(2-) + NH4(+) + 3-methyl-2-oxobutanoate <-> L-valine zwitterion + H2O + NAD(+) in the intracellular. L-Valine:NAD+ oxidoreductase(deaminating) (EC 1.4.1.23, 1.4.1.9), encoded by VC0019 or VC0029 or VC1977.
- H2O + L-isoleucine zwitterion + NAD(+) <-> H(+) + NADH(2-) + NH4(+) + (S)-3-methyl-2-oxovalerate in the intracellular. L-Isoleucine:NAD+ oxidoreductase(deaminating) (EC 1.4.1.9), encoded by VC0029.
- NH4(+) + 2-oxobutanoate <-> L-threonine zwitterion in the intracellular. L-threonine ammonia-lyase (2-oxobutanoate-forming) (EC 4.3.1.19), encoded by VC0027.
- H2O + citraconate(2-) <-> D-citramalate(2-) in the intracellular. (R)-2-Methylmalate hydro-lyase (EC 4.2.1.35), encoded by VC2492 or VC2493.